Path2Models BMID000000142779: Lysine degradation
Organism: Helicobacter pylori (strain F57)
1 reaction and 1 gene.
The model assigns no subsystems; reactions are grouped by the KEGG pathway of their KEGG reaction, so a group may be only a fragment of its pathway. Arrows are two-way because the pipeline did not curate directions.

- CoA + acetoacetyl-CoA(4-) <=> 2 acetyl-CoA(4-) in the intracellular. Acetyl-CoA:acetyl-CoA C-acetyltransferase (EC 2.3.1.16, 2.3.1.9), encoded by HPF57_0715.